Arachidonic acid metabolism in Homo sapiens
Subsystem of Generic genome-scale metabolic model of Homo sapiens (QuantitativeBiology/ai-hackathon-humangem), a genome-scale metabolic model of Homo sapiens. It holds 138 reactions and 105 genes.

reaction | equation | compartment | EC | gene rule | PMID
unspecific monooxygenase (arachidonate) | arachidonate + H+ + NADPH + O2 → 7-HETE + H2O + NADP+ | cytosol | 1.14.14.1 | CYP3A43 or CYP2D6 or CYP3A5 or CYP2C18 or CYP2E1 or CYP2J2 or CYP1B1 or CYP2C9 or CYP2C8 or CYP1A1 or CYP1A2 or CYP4B1 or CYP2U1 or CYP3A4 or CYP3A7 or CYP2C19 or CYP2S1 or CYP4F11 or CYP4Z1 or CYP4F12 or CYP4F8 or CYP2B6 or CYP2F1 or CYP2A13 or CYP2A7 or CYP2A6 | -
unspecific monooxygenase (arachidonate) | arachidonate + H+ + NADPH + O2 → 8-HETE + H2O + NADP+ | cytosol | 1.14.14.1 | CYP3A43 or CYP2D6 or CYP3A5 or CYP2C18 or CYP2E1 or CYP2J2 or CYP1B1 or CYP2C9 or CYP2C8 or CYP1A1 or CYP1A2 or CYP4B1 or CYP2U1 or CYP3A4 or CYP3A7 or CYP2C19 or CYP2S1 or CYP4F11 or CYP4Z1 or CYP4F12 or CYP4F8 or CYP2F1 or CYP2A13 or CYP2A7 or CYP2A6 | -
unspecific monooxygenase (arachidonate) | arachidonate + H+ + NADPH + O2 → 9-HETE + H2O + NADP+ | cytosol | 1.14.14.1 | CYP3A43 or CYP2D6 or CYP3A5 or CYP2C18 or CYP2E1 or CYP2J2 or CYP1B1 or CYP2C9 or CYP2C8 or CYP1A1 or CYP1A2 or CYP4B1 or CYP2U1 or CYP3A4 or CYP3A7 or CYP2C19 or CYP2S1 or CYP4F11 or CYP4Z1 or CYP4F12 or CYP4F8 or CYP2B6 or CYP2F1 or CYP2A13 or CYP2A7 or CYP2A6 | -
arachidonic acid:oxygen 1-oxidoreductase | arachidonate + H+ + NADPH + O2 → 20-HETE + H2O + NADP+ | cytosol | 1.14.14.1, 1.14.15.3 | CYP3A43 or CYP2D6 or CYP3A5 or CYP2C18 or CYP2E1 or CYP2J2 or CYP1B1 or CYP2C9 or CYP2C8 or CYP1A1 or CYP1A2 or CYP4B1 or CYP2U1 or CYP3A4 or CYP3A7 or CYP2C19 or CYP2S1 or CYP4F11 or CYP4Z1 or CYP4F12 or CYP4F8 or CYP2B6 or CYP2F1 or CYP2A13 or CYP2A7 or CYP2A6 or CYP4A11 | -
unspecific monooxygenase (arachidonate) | arachidonate + H+ + NADPH + O2 → 11-HETE + H2O + NADP+ | cytosol | 1.14.14.1 | CYP3A43 or CYP2D6 or CYP3A5 or CYP2C18 or CYP2E1 or CYP2J2 or CYP1B1 or CYP2C9 or CYP2C8 or CYP1A1 or CYP1A2 or CYP4B1 or CYP2U1 or CYP3A4 or CYP3A7 or CYP2C19 or CYP2S1 or CYP4F11 or CYP4Z1 or CYP4F12 or CYP4F8 or CYP2B6 or CYP2F1 or CYP2A13 or CYP2A7 or CYP2A6 | -
unspecific monooxygenase (arachidonate) | arachidonate + H+ + NADPH + O2 → 13-HETE + H2O + NADP+ | cytosol | 1.14.14.1 | CYP3A43 or CYP2D6 or CYP3A5 or CYP2C18 or CYP2E1 or CYP2J2 or CYP1B1 or CYP2C9 or CYP2C8 or CYP1A1 or CYP1A2 or CYP4B1 or CYP2U1 or CYP3A4 or CYP3A7 or CYP2C19 or CYP2S1 or CYP4F11 or CYP4Z1 or CYP4F12 or CYP4F8 or CYP2B6 or CYP2F1 or CYP2A13 or CYP2A7 or CYP2A6 | -
unspecific monooxygenase (arachidonate) | arachidonate + H+ + NADPH + O2 → 16(R)-HETE + H2O + NADP+ | cytosol | 1.14.14.1 | CYP3A43 or CYP2D6 or CYP3A5 or CYP2C18 or CYP2E1 or CYP2J2 or CYP1B1 or CYP2C9 or CYP2C8 or CYP1A1 or CYP1A2 or CYP4B1 or CYP2U1 or CYP3A4 or CYP3A7 or CYP2C19 or CYP2S1 or CYP4F11 or CYP4Z1 or CYP4F12 or CYP4F8 or CYP2B6 or CYP2F1 or CYP2A13 or CYP2A7 or CYP2A6 | -
unspecific monooxygenase (arachidonate) | arachidonate + H+ + NADPH + O2 → 17-HETE + H2O + NADP+ | cytosol | 1.14.14.1 | CYP3A43 or CYP2D6 or CYP3A5 or CYP2C18 or CYP2E1 or CYP2J2 or CYP1B1 or CYP2C9 or CYP2C8 or CYP1A1 or CYP1A2 or CYP4B1 or CYP2U1 or CYP3A4 or CYP3A7 or CYP2C19 or CYP2S1 or CYP4F11 or CYP4Z1 or CYP4F12 or CYP4F8 or CYP2B6 or CYP2F1 or CYP2A13 or CYP2A7 or CYP2A6 | -
unspecific monooxygenase (arachidonate) | arachidonate + H+ + NADPH + O2 → 18-HETE + H2O + NADP+ | cytosol | 1.14.14.1 | CYP3A43 or CYP2D6 or CYP3A5 or CYP2C18 or CYP2E1 or CYP2J2 or CYP1B1 or CYP2C9 or CYP2C8 or CYP1A1 or CYP1A2 or CYP4B1 or CYP2U1 or CYP3A4 or CYP3A7 or CYP2C19 or CYP2S1 or CYP4F11 or CYP4Z1 or CYP4F12 or CYP4F8 or CYP2B6 or CYP2F1 or CYP2A13 or CYP2A7 or CYP2A6 | -
unspecific monooxygenase (arachidonate) | arachidonate + H+ + NADPH + O2 → 19(S)-HETE + H2O + NADP+ | cytosol | 1.14.14.1 | CYP3A43 or CYP2D6 or CYP3A5 or CYP2C18 or CYP2E1 or CYP2J2 or CYP1B1 or CYP2C9 or CYP2C8 or CYP1A1 or CYP1A2 or CYP4B1 or CYP2U1 or CYP3A4 or CYP3A7 or CYP2C19 or CYP2S1 or CYP4F11 or CYP4Z1 or CYP4F12 or CYP4F8 or CYP2B6 or CYP2F1 or CYP2A13 or CYP2A7 or CYP2A6 | -
unspecific monooxygenase (arachidonate) | arachidonate + H+ + NADPH + O2 → 5,6-EET + H2O + NADP+ | cytosol | 1.14.14.1 | CYP3A43 or CYP2D6 or CYP3A5 or CYP2C18 or CYP2E1 or CYP2J2 or CYP1B1 or CYP2C9 or CYP2C8 or CYP1A1 or CYP1A2 or CYP4B1 or CYP2U1 or CYP3A4 or CYP3A7 or CYP2C19 or CYP2S1 or CYP4F11 or CYP4Z1 or CYP4F12 or CYP4F8 or CYP2B6 or CYP2F1 or CYP2A13 or CYP2A7 or CYP2A6 | -
5,6-EET hydrolase | 5,6-EET + H2O → 5,6-DHET | cytosol | 3.3.2.9, 3.3.2.10 | EPHX2 or EPHX1 | -
unspecific monooxygenase (arachidonate) | arachidonate + FADH2 + O2 → 5,6-EET + FAD + H2O | cytosol | 1.14.14.1 | CYP3A43 or CYP2D6 or CYP3A5 or CYP2C18 or CYP2E1 or CYP2J2 or CYP1B1 or CYP2C9 or CYP2C8 or CYP1A1 or CYP1A2 or CYP4B1 or CYP2U1 or CYP3A4 or CYP3A7 or CYP2C19 or CYP2S1 or CYP4F11 or CYP4Z1 or CYP4F12 or CYP4F8 or CYP2B6 or CYP2F1 or CYP2A13 or CYP2A7 or CYP2A6 | 8651708
unspecific monooxygenase (arachidonate) | arachidonate + FADH2 + O2 → 5,6-EET + FAD + H2O | endoplasmic reticulum | 1.14.14.1 | CYP3A43 or CYP2D6 or CYP3A5 or CYP2C18 or CYP2E1 or CYP2J2 or CYP1B1 or CYP2C9 or CYP2C8 or CYP1A1 or CYP1A2 or CYP4B1 or CYP2U1 or CYP3A4 or CYP3A7 or CYP2C19 or CYP2S1 or CYP4F11 or CYP4Z1 or CYP4F12 or CYP4F8 or CYP2B6 or CYP2F1 or CYP2A13 or CYP2A7 or CYP2A6 | 8651708
unspecific monooxygenase (arachidonate) | arachidonate + H+ + NADPH + O2 → 8,9-EET + H2O + NADP+ | cytosol | 1.14.14.1 | CYP3A43 or CYP2D6 or CYP3A5 or CYP2C18 or CYP2E1 or CYP2J2 or CYP1B1 or CYP2C9 or CYP2C8 or CYP1A1 or CYP1A2 or CYP4B1 or CYP2U1 or CYP3A4 or CYP3A7 or CYP2C19 or CYP2S1 or CYP4F11 or CYP4Z1 or CYP4F12 or CYP4F8 or CYP2B6 or CYP2F1 or CYP2A13 or CYP2A7 or CYP2A6 | -
8,9-EET hydrolase | 8,9-EET + H2O → 8,9-DHET | cytosol | 3.3.2.9, 3.3.2.10 | EPHX2 or EPHX1 | -
unspecific monooxygenase (arachidonate) | arachidonate + FADH2 + O2 → 8,9-EET + FAD + H2O | cytosol | 1.14.14.1 | CYP3A43 or CYP2D6 or CYP3A5 or CYP2C18 or CYP2E1 or CYP2J2 or CYP1B1 or CYP2C9 or CYP2C8 or CYP1A1 or CYP1A2 or CYP4B1 or CYP2U1 or CYP3A4 or CYP3A7 or CYP2C19 or CYP2S1 or CYP4F11 or CYP4Z1 or CYP4F12 or CYP4F8 or CYP2B6 or CYP2F1 or CYP2A13 or CYP2A7 or CYP2A6 | 8651708
unspecific monooxygenase (arachidonate) | arachidonate + FADH2 + O2 → 8,9-EET + FAD + H2O | endoplasmic reticulum | 1.14.14.1 | CYP3A43 or CYP2D6 or CYP3A5 or CYP2C18 or CYP2E1 or CYP2J2 or CYP1B1 or CYP2C9 or CYP2C8 or CYP1A1 or CYP1A2 or CYP4B1 or CYP2U1 or CYP3A4 or CYP3A7 or CYP2C19 or CYP2S1 or CYP4F11 or CYP4Z1 or CYP4F12 or CYP4F8 or CYP2B6 or CYP2F1 or CYP2A13 or CYP2A7 or CYP2A6 | 8651708
unspecific monooxygenase (arachidonate) | arachidonate + H+ + NADPH + O2 → 11,12-EET + H2O + NADP+ | cytosol | 1.14.14.1 | CYP3A43 or CYP2D6 or CYP3A5 or CYP2C18 or CYP2E1 or CYP2J2 or CYP1B1 or CYP2C9 or CYP2C8 or CYP1A1 or CYP1A2 or CYP4B1 or CYP2U1 or CYP3A4 or CYP3A7 or CYP2C19 or CYP2S1 or CYP4F11 or CYP4Z1 or CYP4F12 or CYP4F8 or CYP2B6 or CYP2F1 or CYP2A13 or CYP2A7 or CYP2A6 | -
11,12-EET hydrolase | 11,12-EET + H2O → 11,12-DHET | cytosol | 3.3.2.9, 3.3.2.10 | EPHX2 or EPHX1 | -
3-hydroxyacyl-CoA dehydrogenase (11,12-EET) | 11,12-EET + ATP + CoA + 2 H2O + NAD+ + O2 → 9,10-epoxy-(6Z,12Z)-octadecadienoic acid + acetyl-CoA + AMP + H2O2 + NADH + PPi | cytosol | 1.1.1.35, 1.3.3.6, 2.3.1.176, 2.3.1.16, 3.1.2.2, 4.2.1.17, 5.1.99.4, 6.2.1.- | ACAA1 or HSD17B10 or HADHA or ACOX3 or ACOT7 or ACOT8 or ACOT2 or ECHS1 or SLC27A1 or HSD17B4 or BAAT or HADHB or HADH or SLC27A2 or SLC27A3 or AASDH or ACOX1 or ACSF2 or SLC27A4 or ACAA2 or ACSF3 or ACOT4 or ACOT1 or AMACR | -
3-hydroxyacyl-CoA dehydrogenase (9,10-epoxy-(6Z,12Z)-octadecadienoic acid) | 9,10-epoxy-(6Z,12Z)-octadecadienoic acid + ATP + CoA + 2 H2O + NAD+ + O2 → 7,8-epoxy-(4Z,10Z)-hexadecadienoic acid + acetyl-CoA + AMP + 2 H+ + H2O2 + NADH + PPi | cytosol | 1.1.1.35, 1.3.3.6, 2.3.1.176, 2.3.1.16, 3.1.2.2, 4.2.1.17, 5.1.99.4, 6.2.1.- | ACAA1 or HSD17B10 or HADHA or ACOX3 or ACOT7 or ACOT8 or ACOT2 or ECHS1 or SLC27A1 or HSD17B4 or BAAT or HADHB or HADH or SLC27A2 or SLC27A3 or AASDH or ACOX1 or ACSF2 or SLC27A4 or ACAA2 or ACSF3 or ACOT4 or ACOT1 or AMACR | -
3-hydroxyacyl-CoA dehydrogenase (7,8-epoxy-(4Z,10Z)-hexadecadienoic acid) | 7,8-epoxy-(4Z,10Z)-hexadecadienoic acid + ATP + CoA + 2 H2O + NAD+ + O2 → 5,6-epoxy-(8Z)-tetradecenoic acid + acetyl-CoA + AMP + H2O2 + NADH + PPi | cytosol | 1.1.1.35, 1.3.3.6, 2.3.1.176, 2.3.1.16, 3.1.2.2, 4.2.1.17, 5.1.99.4, 6.2.1.- | ACAA1 or HSD17B10 or HADHA or ACOX3 or ACOT7 or ACOT8 or ACOT2 or ECHS1 or SLC27A1 or HSD17B4 or BAAT or HADHB or HADH or SLC27A2 or SLC27A3 or AASDH or ACOX1 or ACSF2 or SLC27A4 or ACAA2 or ACSF3 or ACOT4 or ACOT1 | -
unspecific monooxygenase (arachidonate) | arachidonate + FADH2 + O2 → 11,12-EET + FAD + H2O | cytosol | 1.14.14.1 | CYP3A43 or CYP2D6 or CYP3A5 or CYP2C18 or CYP2E1 or CYP2J2 or CYP1B1 or CYP2C9 or CYP2C8 or CYP1A1 or CYP1A2 or CYP4B1 or CYP2U1 or CYP3A4 or CYP3A7 or CYP2C19 or CYP2S1 or CYP4F11 or CYP4Z1 or CYP4F12 or CYP4F8 or CYP2B6 or CYP2F1 or CYP2A13 or CYP2A7 or CYP2A6 | 8651708
unspecific monooxygenase (arachidonate) | arachidonate + H+ + NADPH + O2 → 14,15-EET + H2O + NADP+ | cytosol | 1.14.14.1 | CYP3A43 or CYP2D6 or CYP3A5 or CYP2C18 or CYP2E1 or CYP2J2 or CYP1B1 or CYP2C9 or CYP2C8 or CYP1A1 or CYP1A2 or CYP4B1 or CYP2U1 or CYP3A4 or CYP3A7 or CYP2C19 or CYP2S1 or CYP4F11 or CYP4Z1 or CYP4F12 or CYP4X1 or CYP4F8 or CYP2B6 or CYP2F1 or CYP2A13 or CYP2A7 or CYP2A6 | -
14,15-EET hydrolase | 14,15-EET + H2O → 14,15-DHET | cytosol | 3.3.2.9, 3.3.2.10 | EPHX2 or EPHX1 | -
3-hydroxyacyl-CoA dehydrogenase (14,15-EET) | 14,15-EET + ATP + CoA + 2 H2O + NAD+ + O2 → 12,13-epoxy-(6Z,9Z)-octadecadienoic acid + acetyl-CoA + AMP + H2O2 + NADH + PPi | cytosol | 1.1.1.35, 1.3.3.6, 2.3.1.176, 2.3.1.16, 3.1.2.2, 4.2.1.17, 5.1.99.4, 6.2.1.- | ACAA1 or HSD17B10 or HADHA or ACOX3 or ACOT7 or ACOT8 or ACOT2 or ECHS1 or SLC27A1 or HSD17B4 or BAAT or HADHB or HADH or SLC27A2 or SLC27A3 or AASDH or ACOX1 or ACSF2 or SLC27A4 or ACAA2 or ACSF3 or ACOT4 or ACOT1 or AMACR | -
3-hydroxyacyl-CoA dehydrogenase (12,13-epoxy-(6Z,9Z)-octadecadienoic acid) | 12,13-epoxy-(6Z,9Z)-octadecadienoic acid + ATP + CoA + 2 H2O + NAD+ + O2 → 10,11-epoxy-(4Z,7Z)-hexadecadienoic acid + acetyl-CoA + AMP + 2 H+ + H2O2 + NADH + PPi | cytosol | 1.1.1.35, 1.3.3.6, 2.3.1.176, 2.3.1.16, 3.1.2.2, 4.2.1.17, 5.1.99.4, 6.2.1.- | ACAA1 or HSD17B10 or HADHA or ACOX3 or ACOT7 or ACOT8 or ACOT2 or ECHS1 or SLC27A1 or HSD17B4 or BAAT or HADHB or HADH or SLC27A2 or SLC27A3 or AASDH or ACOX1 or ACSF2 or SLC27A4 or ACAA2 or ACSF3 or ACOT4 or ACOT1 or AMACR | -
3-hydroxyacyl-CoA dehydrogenase (10,11-epoxy-(4Z,7Z)-hexadecadienoic acid) | 10,11-epoxy-(4Z,7Z)-hexadecadienoic acid + ATP + CoA + 2 H2O + NAD+ + NADPH + O2 → 8,9-epoxy-(5Z)-tetradecenoic acid + acetyl-CoA + AMP + H+ + H2O2 + NADH + NADP+ + PPi | cytosol | 1.1.1.35, 1.3.3.6, 2.3.1.176, 2.3.1.16, 3.1.2.2, 4.2.1.17, 5.1.99.4, 6.2.1.- | ACAA1 or HSD17B10 or HADHA or ACOX3 or ACOT7 or ACOT8 or ACOT2 or ECHS1 or SLC27A1 or HSD17B4 or BAAT or HADHB or HADH or SLC27A2 or SLC27A3 or AASDH or ACOX1 or ACSF2 or SLC27A4 or ACAA2 or ACSF3 or ACOT4 or ACOT1 or AMACR | -
unspecific monooxygenase (arachidonate) | arachidonate + FADH2 + O2 → 14,15-EET + FAD + H2O | cytosol | 1.14.14.1 | CYP3A43 or CYP2D6 or CYP3A5 or CYP2C18 or CYP2E1 or CYP2J2 or CYP1B1 or CYP2C9 or CYP2C8 or CYP1A1 or CYP1A2 or CYP4B1 or CYP2U1 or CYP3A4 or CYP3A7 or CYP2C19 or CYP2S1 or CYP4F11 or CYP4Z1 or CYP4F12 or CYP4X1 or CYP4F8 or CYP2B6 or CYP2F1 or CYP2A13 or CYP2A7 or CYP2A6 | 8651708
unspecific monooxygenase (arachidonate) | arachidonate + FADH2 + O2 → 14,15-EET + FAD + H2O | endoplasmic reticulum | 1.14.14.1 | CYP3A43 or CYP2D6 or CYP3A5 or CYP2C18 or CYP2E1 or CYP2J2 or CYP1B1 or CYP2C9 or CYP2C8 or CYP1A1 or CYP1A2 or CYP4B1 or CYP2U1 or CYP3A4 or CYP3A7 or CYP2C19 or CYP2S1 or CYP4F11 or CYP4Z1 or CYP4F12 or CYP4X1 or CYP4F8 or CYP2B6 or CYP2F1 or CYP2A13 or CYP2A7 or CYP2A6 | 8651708
Arachidonate:oxygen 5-oxidoreductase | arachidonate + O2 → 5(S)-HPETE | cytosol | 1.13.11.34 | ALOX5 | 3118366, 3164719, 3006030
arachidonate:oxygen 5-oxidoreductase | 5(S)-HPETE → H2O + leukotriene A4 | cytosol | 1.13.11.34 | ALOX5 | 3164719, 3118366, 3006030
Glutathione: 5-HPETE oxidoreductase | 5(S)-HPETE + 2 GSH → 5(S)-HETE + GSSG + H2O | cytosol | 1.11.1.9 | GPX7 or PRDX6 or GPX8 or GPX4 or GPX2 or GPX6 or GPX3 or GPX5 or GPX1 | -
arachidonate 12-lipoxygenase, 12S type (5(S)-HETE) | 5(S)-HETE + 2 H+ + O2 → H2O + leukotriene B4 | cytosol | 1.13.11.31 | ALOX12 | 1326548, 7929234
Carbonyl Reductase (NADPH) | leukotriene B4 + NADP+ ⇌ 5-oxo-12-HETE + H+ + NADPH | cytosol | 1.1.1.184 | CBR1 or CBR3 | 1326548, 7929234
5-oxo-12-HETE to 5-oxo-6-trans-LTB4 conversion | 5-oxo-12-HETE ⇌ 5-oxo-6-trans-LTB4 | cytosol | - | - | 1326548, 7929234
carbonyl reductase (NADPH) (5,12-DiHETE) | 5,12-DiHETE + NADP+ ⇌ 5-oxo-12-HETE + H+ + NADPH | cytosol | 1.1.1.184 | DHRS4 or CBR1 or CBR3 | 7929234, 1326548
Leukotriene-B4 20-Monooxygenase | H+ + leukotriene B4 + NADPH + O2 → 5,12,20-TriHETE + H2O + NADP+ | cytosol | 1.14.14.94 | - | 10224163, 2377602, 9837935
leukotriene-B4 20-monooxygenase (5(S)-HETE) | 5(S)-HETE + H+ + NADPH + O2 → 20-hydroxy-5S-HETE + H2O + NADP+ | cytosol | 1.14.14.94 | CYP4F11 or CYP4F22 or CYP4F2 or CYP4F8 or CYP4F3 | 7929234, 1326548
arachidonate 5-lipoxygenase (5(S)-HETE) | 5(S)-HETE + 2 H+ + O2 → 5,15-DiHETE + H2O | cytosol | 1.13.11.34 | ALOX5 | 1326548, 7929234
carbonyl reductase (NADPH) (5(S)-HETE) | 5(S)-HETE + NADP+ ⇌ 5-oxo-ETE + H+ + NADPH | cytosol | 1.1.1.184 | DHRS4 or CBR1 or CBR3 | 1326548, 7929234
arachidonate 12-lipoxygenase, 12S type (5-oxo-ETE) | 5-oxo-ETE + 2 H+ + O2 → 5-oxo-12-HETE + H2O | cytosol | 1.13.11.31 | ALOX12 | 7929234, 1326548
Arachidonate 12-Lipoxygenase | 2 5-oxo-ETE + O2 → 2 5-oxo-12-HETE | cytosol | 1.13.11.31 | ALOX12 | 1326548, 7929234
Glutathione: 15-HPETE oxidoreductase | 15(S)-HETE + GSSG + H2O ⇌ 15(S)-HPETE + 2 GSH | cytosol | 1.11.1.9 | GPX7 or PRDX6 or GPX8 or GPX4 or GPX2 or GPX6 or GPX3 or GPX5 or GPX1 | -
unspecific monooxygenase (15(S)-HPETE) | 15(S)-HPETE ⇌ 15H-11,12-EETA | cytosol | 1.14.14.1 | CYP3A43 or CYP2D6 or CYP3A5 or CYP2C18 or CYP2E1 or CYP2J2 or CYP1B1 or CYP2C9 or CYP2C8 or CYP1A1 or CYP1A2 or CYP4B1 or CYP2U1 or CYP3A4 or CYP3A7 or CYP2C19 or CYP2S1 or CYP4F11 or CYP4Z1 or CYP4F12 or CYP4F8 or CYP2B6 or CYP2F1 or CYP2A13 or CYP2A7 or CYP2A6 | -
unspecific monooxygenase (11,12,15-THETA) | 11,12,15-THETA ⇌ 15H-11,12-EETA + H2O | cytosol | 1.14.14.1 | CYP3A43 or CYP2D6 or CYP3A5 or CYP2C18 or CYP2E1 or CYP2J2 or CYP1B1 or CYP2C9 or CYP2C8 or CYP1A1 or CYP1A2 or CYP4B1 or CYP2U1 or CYP3A4 or CYP3A7 or CYP2C19 or CYP2S1 or CYP4F11 or CYP4Z1 or CYP4F12 or CYP4F8 or CYP2B6 or CYP2F1 or CYP2A13 or CYP2A7 or CYP2A6 | -
unspecific monooxygenase (11h-14,15-EETA) | 11h-14,15-EETA ⇌ 15(S)-HPETE | cytosol | 1.14.14.1 | CYP3A43 or CYP2D6 or CYP3A5 or CYP2C18 or CYP2E1 or CYP2J2 or CYP1B1 or CYP2C9 or CYP2C8 or CYP1A1 or CYP1A2 or CYP4B1 or CYP2U1 or CYP3A4 or CYP3A7 or CYP2C19 or CYP2S1 or CYP4F11 or CYP4Z1 or CYP4F12 or CYP4F8 or CYP2B6 or CYP2F1 or CYP2A13 or CYP2A7 or CYP2A6 | -
arachidonate 12-lipoxygenase, 12S type (14,15-DiHETE) | 14,15-DiHETE ⇌ 15(S)-HPETE | cytosol | 1.13.11.31 | ALOX12 | 10224163
arachidonate 5-lipoxygenase (15(S)-HPETE) | 15(S)-HPETE + O2 → 5,6-epoxytetraene + H2O2 | cytosol | 1.13.11.34 | ALOX5 | 9870464, 11323741
microsomal epoxide hydrolase (5,6-epoxytetraene) | 5,6-epoxytetraene + H2O ⇌ lipoxin B4 | cytosol | 3.3.2.9, 3.3.2.10 | EPHX2 or EPHX1 | 11323741, 9870464
microsomal epoxide hydrolase (5,6-epoxytetraene) | 5,6-epoxytetraene + H2O ⇌ lipoxin A4 | cytosol | 3.3.2.9, 3.3.2.10 | EPHX2 or EPHX1 | 9870464, 11323741
arachidonate 12-lipoxygenase, 12S type (12(S)-HPETE) | 12(S)-HPETE + 2 GSH → 12(S)-HETE + GSSG + H2O | cytosol | 1.13.11.31 | ALOX12 | -
12(S)-HETE oxidation | 12(S)-HETE + NADP+ → 12-oxoETE + H+ + NADPH | cytosol | - | - | -
leukotriene-B4 20-monooxygenase (12(S)-HETE) | 12(S)-HETE + H+ + NADPH + O2 → 12,20-diHETE + H2O + NADP+ | cytosol | 1.14.14.94 | CYP4F11 or CYP4F22 or CYP4F2 or CYP4F8 or CYP4F3 | 3040745
arachidonate 12-lipoxygenase, 12S type (12(S)-HETE) | 12(S)-HETE + 2 H+ + O2 → 11,12-dihydroxy-(5E,7E,9E,14Z)-eicosatetraenoate + H2O | cytosol | 1.13.11.31 | ALOX12 | -
12(S)-HETE reduction | 12(S)-HETE + H+ + NADH ⇌ 12-hetre + NAD+ | cytosol | 1.3.1.- | PTGR1 or HSD17B12 or TECRL | -
arachidonate 5-lipoxygenase (12(S)-HETE) | 12(S)-HETE + 2 H+ + O2 → H2O + leukotriene B4 | cytosol | 1.13.11.34 | ALOX5 | 9837935, 2377602, 10224163
glutathione transferase (GSH) | GSH + hepoxilin A3 ⇌ hepoxilin A3-c | cytosol | 2.5.1.18 | MGST1 or GSTO2 or GSTP1 or MGST2 or GSTZ1 or GSTT2B or GSTM1 or GSTM5 or GSTM3 or MGST3 or PTGES or GSTO1 or HPGDS or GSTM4 or GSTA4 or GSTA3 or GSTA5 or GSTK1 or GSTM2 or GSTA1 or GSTA2 | 9755286
arachidonate 12-lipoxygenase, 12S type (8(S)-HPETE) | 8(S)-HPETE + 2 GSH → 8(S)-HETE + GSSG + H2O | cytosol | 1.13.11.31 | ALOX12 | -
Glutathione: 5-HPETE oxidoreductase | 5(S)-HPETE + 2 GSH → 5(S)-HETE + GSSG + H2O | mitochondria | 1.11.1.9 | GPX7 or PRDX6 or GPX8 or GPX4 or GPX2 or GPX6 or GPX3 or GPX5 or GPX1 | -
arachidonate 12-lipoxygenase, 12S type (5(S)-HETE) | 5(S)-HETE + 2 H+ + O2 → H2O + leukotriene B4 | mitochondria | 1.13.11.31 | ALOX12 | 1326548, 7929234
Carbonyl Reductase (NADPH) | leukotriene B4 + NADP+ ⇌ 5-oxo-12-HETE + H+ + NADPH | mitochondria | 1.1.1.184 | DHRS4 | 1326548, 7929234
Carbonyl Reductase (NADPH) | 5(S)-HETE + NADP+ ⇌ 5-oxo-ETE + H+ + NADPH | mitochondria | 1.1.1.184 | DHRS4 | 1326548, 7929234
Arachidonate 12-Lipoxygenase | 2 5-oxo-ETE + O2 → 2 5-oxo-12-HETE | mitochondria | 1.13.11.31 | - | 1326548, 7929234
arachidonate 12-lipoxygenase, 12S type (5(S)-HETE) | 5(S)-HETE + 2 H+ + O2 → H2O + leukotriene B4 | endoplasmic reticulum | 1.13.11.31 | ALOX12 | 1326548, 7929234
Leukotriene-B4 20-Monooxygenase | H+ + leukotriene B4 + NADPH + O2 → 5,12,20-TriHETE + H2O + NADP+ | endoplasmic reticulum | 1.14.14.94 | CYP4F22 or CYP4F2 or CYP4F3 | 10224163, 2377602, 9837935
leukotriene-B4 20-monooxygenase (5,12-DiHETE) | 5,12-DiHETE + H+ + NADPH + O2 → 5,12,20-TriHETE + H2O + NADP+ | cytosol | 1.14.14.94 | CYP4F11 or CYP4F22 or CYP4F2 or CYP4F8 or CYP4F3 | 9837935, 2377602, 10224163
arachidonate:oxygen 15-oxidoreductase | arachidonate + O2 → 15(S)-HPETE | cytosol | 1.13.11.33 | ALOX15 or ALOX15B | -
arachidonate:oxygen 15-oxidoreductase | arachidonate + O2 → 15(S)-HPETE | nucleus | 1.13.11.33 | ALOX15 or ALOX15B | -
arachidonate 12-lipoxygenase, 12S type (14,15-DiHETE) | 14,15-DiHETE ⇌ 15(S)-HPETE | nucleus | 1.13.11.31 | ALOX12 | 10224163
arachidonate 5-lipoxygenase (15(S)-HPETE) | 15(S)-HPETE + O2 → 5,6-epoxytetraene + H2O2 | nucleus | 1.13.11.34 | ALOX5 | 9870464, 11323741
microsomal epoxide hydrolase (5,6-epoxytetraene) | 5,6-epoxytetraene + H2O ⇌ lipoxin B4 | nucleus | 3.3.2.9, 3.3.2.10 | EPHX2 or EPHX1 | 11323741, 9870464
microsomal epoxide hydrolase (5,6-epoxytetraene) | 5,6-epoxytetraene + H2O ⇌ lipoxin A4 | nucleus | 3.3.2.9, 3.3.2.10 | EPHX2 or EPHX1 | 9870464, 11323741
arachidonate:oxygen 15-oxidoreductase | arachidonate + O2 → 15(S)-HPETE | endoplasmic reticulum | 1.13.11.33 | ALOX15 or ALOX15B | -
arachidonate 5-lipoxygenase (15(S)-HPETE) | 15(S)-HPETE + O2 → 5,6-epoxytetraene + H2O2 | endoplasmic reticulum | 1.13.11.34 | ALOX5 | 9870464, 11323741
microsomal epoxide hydrolase (5,6-epoxytetraene) | 5,6-epoxytetraene + H2O ⇌ lipoxin B4 | endoplasmic reticulum | 3.3.2.9, 3.3.2.10 | EPHX2 or EPHX1 | 11323741, 9870464
microsomal epoxide hydrolase (5,6-epoxytetraene) | 5,6-epoxytetraene + H2O ⇌ lipoxin A4 | endoplasmic reticulum | 3.3.2.9, 3.3.2.10 | EPHX2 or EPHX1 | 9870464, 11323741
(15S)-15-Hydroxy-5,8,11-cis-13-trans-icosatetraenoate:NADP+ 15-oxidoreductase | 15(S)-HETE + NADP+ → 15-oxoETE + H+ + NADPH | cytosol | 1.1.1.232 | - | -
(15S)-15-Hydroxy-5,8,11-cis-13-trans-icosatetraenoate:NAD+ 15-oxidoreductase | 15(S)-HETE + NAD+ → 15-oxoETE + H+ + NADH | cytosol | 1.1.1.232 | - | -
unspecific monooxygenase (11,14,15-THETA) | 11,14,15-THETA ⇌ 11h-14,15-EETA + H2O | cytosol | 1.14.14.1 | CYP3A43 or CYP2D6 or CYP3A5 or CYP2C18 or CYP2E1 or CYP2J2 or CYP1B1 or CYP2C9 or CYP2C8 or CYP1A1 or CYP1A2 or CYP4B1 or CYP2U1 or CYP3A4 or CYP3A7 or CYP2C19 or CYP2S1 or CYP4F11 or CYP4Z1 or CYP4F12 or CYP4F8 or CYP2B6 or CYP2F1 or CYP2A13 or CYP2A7 or CYP2A6 | -
prostaglandin-endoperoxide synthase (arachidonate) | arachidonate + H+ + NADPH + O2 → 15(R)-HETE + H2O + NADP+ | cytosol | 1.14.99.1 | PTGS2 or PTGS1 | -
arachidonate 5-lipoxygenase (15(R)-HETE) | 15(R)-HETE + O2 → (5S,6S)-epoxy-(15R)-hydroxy-ETE + H2O | cytosol | 1.13.11.34 | ALOX5 | 11323741, 11323741, 9870464
microsomal epoxide hydrolase ((5S,6S)-epoxy-(15R)-hydroxy-ETE) | (5S,6S)-epoxy-(15R)-hydroxy-ETE + H2O ⇌ 15-epi-lipoxin A4 | cytosol | 3.3.2.9, 3.3.2.10 | EPHX2 or EPHX1 | 11323741, 9870464, 11323741
microsomal epoxide hydrolase ((5S,6S)-epoxy-(15R)-hydroxy-ETE) | (5S,6S)-epoxy-(15R)-hydroxy-ETE + H2O ⇌ 15-epi-lipoxin B4 | cytosol | 3.3.2.9, 3.3.2.10 | EPHX2 or EPHX1 | 11323741, 11323741, 9870464
prostaglandin-endoperoxide synthase (arachidonate) | arachidonate + H+ + NADPH + O2 → 15(R)-HETE + H2O + NADP+ | endoplasmic reticulum | 1.14.99.1 | PTGS2 or PTGS1 | -
arachidonate 5-lipoxygenase (15(R)-HETE) | 15(R)-HETE + O2 → (5S,6S)-epoxy-(15R)-hydroxy-ETE + H2O | endoplasmic reticulum | 1.13.11.34 | ALOX5 | 11323741, 11323741, 9870464
microsomal epoxide hydrolase ((5S,6S)-epoxy-(15R)-hydroxy-ETE) | (5S,6S)-epoxy-(15R)-hydroxy-ETE + H2O ⇌ 15-epi-lipoxin A4 | endoplasmic reticulum | 3.3.2.9, 3.3.2.10 | EPHX2 or EPHX1 | 11323741, 9870464, 11323741
microsomal epoxide hydrolase ((5S,6S)-epoxy-(15R)-hydroxy-ETE) | (5S,6S)-epoxy-(15R)-hydroxy-ETE + H2O ⇌ 15-epi-lipoxin B4 | endoplasmic reticulum | 3.3.2.9, 3.3.2.10 | EPHX2 or EPHX1 | 11323741, 11323741, 9870464
arachidonate 5-lipoxygenase (14,15-DiHETE) | 14,15-DiHETE + 2 H+ + O2 → H2O + lipoxin B4 | cytosol | 1.13.11.34 | ALOX5 | 9870464, 11323741
arachidonate 5-lipoxygenase (14,15-DiHETE) | 14,15-DiHETE + 2 H+ + O2 → H2O + lipoxin B4 | nucleus | 1.13.11.34 | ALOX5 | 9870464, 11323741
arachidonate:oxygen 12-oxidoreductase | arachidonate + O2 → 12(S)-HPETE | cytosol | 1.13.11.31 | ALOX12 | -
12-HPETE hydroxymutase | 12(S)-HPETE ⇌ hepoxilin B3 | cytosol | 5.4.4.- | - | -
Hepoxilin B3 hydrolase | H2O + hepoxilin B3 ⇌ trioxilin B3 | cytosol | - | - | -
12-HPETE hydroxymutase | 12(S)-HPETE ⇌ hepoxilin A3 | cytosol | 1.11.1.9 | GPX7 or PRDX6 or GPX8 or GPX4 or GPX2 or GPX6 or GPX3 or GPX5 or GPX1 | 9837935, 3942774, 2377602, 10224163
microsomal epoxide hydrolase (hepoxilin A3) | H2O + hepoxilin A3 ⇌ trioxilin A3 | cytosol | 3.3.2.9, 3.3.2.10 | EPHX2 or EPHX1 | 3942774
leukotriene-B4 20-monooxygenase (hepoxilin A3) | H+ + hepoxilin A3 + NADPH + O2 → 20-OH-hepoxilin A3 + H2O + NADP+ | cytosol | 1.14.14.94 | CYP4F11 or CYP4F22 or CYP4F2 or CYP4F8 or CYP4F3 | 9837935, 2377602, 10224163
arachidonate:oxygen 12-oxidoreductase | arachidonate + O2 → 12(S)-HPETE | extracellular | 1.13.11.31 | ALOX12 | -
12-HPETE hydroxymutase | 12(S)-HPETE ⇌ hepoxilin A3 | extracellular | 1.11.1.9 | GPX7 or PRDX6 or GPX8 or GPX4 or GPX2 or GPX6 or GPX3 or GPX5 or GPX1 | 9837935, 3942774, 2377602, 10224163
arachidonate:oxygen 12-oxidoreductase | arachidonate + O2 → 12(S)-HPETE | endoplasmic reticulum | 1.13.11.31 | ALOX12 | -
arachidonate 12-lipoxygenase, 12S type (12(S)-HPETE) | 12(S)-HPETE + 2 GSH → 12(S)-HETE + GSSG + H2O | endoplasmic reticulum | 1.13.11.31 | ALOX12 | -
leukotriene-B4 20-monooxygenase (12(S)-HETE) | 12(S)-HETE + H+ + NADPH + O2 → 12,20-diHETE + H2O + NADP+ | endoplasmic reticulum | 1.14.14.94 | CYP4F11 or CYP4F22 or CYP4F2 or CYP4F8 or CYP4F3 | 3040745
arachidonate 5-lipoxygenase (12(S)-HETE) | 12(S)-HETE + 2 H+ + O2 → H2O + leukotriene B4 | endoplasmic reticulum | 1.13.11.34 | ALOX5 | 9837935, 2377602, 10224163
12-HPETE hydroxymutase | 12(S)-HPETE ⇌ hepoxilin A3 | endoplasmic reticulum | 1.11.1.9 | GPX7 or PRDX6 or GPX8 or GPX4 or GPX2 or GPX6 or GPX3 or GPX5 or GPX1 | 9837935, 3942774, 2377602, 10224163
glutathione transferase (GSH) | GSH + hepoxilin A3 ⇌ hepoxilin A3-c | endoplasmic reticulum | 2.5.1.18 | MGST1 or GSTO2 or GSTP1 or MGST2 or GSTZ1 or GSTT2B or GSTM1 or GSTM5 or GSTM3 or MGST3 or PTGES or GSTO1 or HPGDS or GSTM4 or GSTA4 or GSTA3 or GSTA5 or GSTK1 or GSTM2 or GSTA1 or GSTA2 | 9755286
microsomal epoxide hydrolase (hepoxilin A3) | H2O + hepoxilin A3 ⇌ trioxilin A3 | endoplasmic reticulum | 3.3.2.9, 3.3.2.10 | EPHX2 or EPHX1 | 3942774
leukotriene-B4 20-monooxygenase (hepoxilin A3) | H+ + hepoxilin A3 + NADPH + O2 → 20-OH-hepoxilin A3 + H2O + NADP+ | endoplasmic reticulum | 1.14.14.94 | CYP4F11 or CYP4F22 or CYP4F2 or CYP4F8 or CYP4F3 | 9837935, 2377602, 10224163
Arachidonate:oxygen 8-oxidoreductase | arachidonate + O2 → 8(S)-HPETE | cytosol | 1.13.11.31 | ALOX12 | -
Arachidonate: oxygen 11-oxidoreductase | arachidonate + O2 → (11R)-HPETE | cytosol | 1.13.11.31 | ALOX12 | -
fatty acid amide hydrolase (arachidonate) | arachidonate + glycerol + 5 H+ → 2 H2O + noladin-ether | cytosol | 3.5.1.99 | FAAH | -
Arachidonate 5-Lipoxygenase | 15(R)-HETE + O2 → (5S,6S)-epoxy-(15R)-hydroxy-ETE + H2O | nucleus | 1.13.11.34 | ALOX5 | 11323741, 9870464
palmitoyl-CoA hydrolase (arachidonyl-CoA) | arachidonoyl-CoA + H2O → arachidonate + CoA + H+ | peroxisome | 3.1.2.2, 3.1.2.22 | ACOT7 or ACOT2 or PPT1 or BAAT or ACOT4 or ACOT1 or ACOT6 or PPT2 or EGFL8 | 10092594, 6151837
arachidonate:oxygen 15-oxidoreductase | arachidonate + O2 → 15(S)-HPETE | peroxisome | 1.13.11.33 | ALOX15 or ALOX15B | -
arachidonate 5-lipoxygenase (15(S)-HPETE) | 15(S)-HPETE + FAD → 5,6-epoxytetraene + FADH2 | peroxisome | 1.13.11.34 | ALOX5 | 9870464, 11323741
microsomal epoxide hydrolase (5,6-epoxytetraene) | 5,6-epoxytetraene + H2O ⇌ lipoxin B4 | peroxisome | 3.3.2.9, 3.3.2.10 | EPHX2 or EPHX1 | 11323741, 9870464
microsomal epoxide hydrolase (5,6-epoxytetraene) | 5,6-epoxytetraene + H2O ⇌ lipoxin A4 | peroxisome | 3.3.2.9, 3.3.2.10 | EPHX2 or EPHX1 | 9870464, 11323741
prostaglandin-endoperoxide synthase (arachidonate) | arachidonate + H+ + NADPH + O2 → 15(R)-HETE + H2O + NADP+ | peroxisome | 1.14.99.1 | PTGS2 or PTGS1 | -
arachidonate 5-lipoxygenase (15(R)-HETE) | 15(R)-HETE + O2 → (5S,6S)-epoxy-(15R)-hydroxy-ETE + H2O | peroxisome | 1.13.11.34 | ALOX5 | 11323741, 11323741, 9870464
microsomal epoxide hydrolase ((5S,6S)-epoxy-(15R)-hydroxy-ETE) | (5S,6S)-epoxy-(15R)-hydroxy-ETE + H2O ⇌ 15-epi-lipoxin A4 | peroxisome | 3.3.2.9, 3.3.2.10 | EPHX2 or EPHX1 | 11323741, 9870464, 11323741
microsomal epoxide hydrolase ((5S,6S)-epoxy-(15R)-hydroxy-ETE) | (5S,6S)-epoxy-(15R)-hydroxy-ETE + H2O ⇌ 15-epi-lipoxin B4 | peroxisome | 3.3.2.9, 3.3.2.10 | EPHX2 or EPHX1 | 11323741, 11323741, 9870464
arachidonate:oxygen 12-oxidoreductase | arachidonate + O2 → 12(S)-HPETE | peroxisome | 1.13.11.31 | ALOX12 | -
12-HPETE hydroxymutase | 12(S)-HPETE ⇌ hepoxilin A3 | peroxisome | 1.11.1.9 | GPX7 or PRDX6 or GPX8 or GPX4 or GPX2 or GPX6 or GPX3 or GPX5 or GPX1 | 9837935, 3942774, 2377602, 10224163
glutathione transferase (GSH) | GSH + hepoxilin A3 ⇌ hepoxilin A3-c | peroxisome | 2.5.1.18 | MGST1 or GSTO2 or GSTP1 or MGST2 or GSTZ1 or GSTT2B or GSTM1 or GSTM5 or GSTM3 or MGST3 or PTGES or GSTO1 or HPGDS or GSTM4 or GSTA4 or GSTA3 or GSTA5 or GSTK1 or GSTM2 or GSTA1 or GSTA2 | 9755286
microsomal epoxide hydrolase (hepoxilin A3) | H2O + hepoxilin A3 ⇌ trioxilin A3 | peroxisome | 3.3.2.9, 3.3.2.10 | EPHX2 or EPHX1 | 3942774
Unspecific Monooxygenase | arachidonate + FADH2 + O2 → 11,12-EET + FAD + H2O | endoplasmic reticulum | 1.14.14.1 | CYP3A43 or CYP2D6 or CYP3A5 or CYP2C18 or CYP2E1 or CYP2J2 or CYP1B1 or CYP2C9 or CYP2C8 or CYP1A1 or CYP1A2 or CYP4B1 or CYP3A4 or CYP3A7 or CYP2S1 or CYP4F11 or CYP4Z1 or CYP4F12 or CYP4F8 or CYP2B6 or CYP2F1 or CYP2A13 or CYP2A7 or CYP2A6 | 8651708
Leukotriene-B4 20-Monooxygenase | 5(S)-HETE + H+ + NADPH + O2 → 20-hydroxy-5S-HETE + H2O + NADP+ | endoplasmic reticulum | 1.14.14.94 | CYP4F22 or CYP4F2 or CYP4F3 | 1326548, 7929234
Arachidonate 5-Lipoxygenase | 2 5(S)-HETE + O2 → 2 5,15-DiHETE | nucleus | 1.13.11.34 | ALOX5 | 1326548, 7929234
Carbonyl Reductase (NADPH) | 5(S)-HETE + NADP+ ⇌ 5-oxo-ETE + H+ + NADPH | peroxisome | 1.1.1.184 | DHRS4 | 1326548, 7929234
Arachidonate 12-Lipoxygenase | 2 5-oxo-ETE + O2 → 2 5-oxo-12-HETE | peroxisome | 1.13.11.31 | - | 1326548, 7929234
Carbonyl Reductase (NADPH) | leukotriene B4 + NADP+ ⇌ 5-oxo-12-HETE + H+ + NADPH | peroxisome | 1.1.1.184 | DHRS4 | 1326548, 7929234
Arachidonate 5-Lipoxygenase | 2 12(S)-HETE + O2 → 2 leukotriene B4 | nucleus | 1.13.11.34 | ALOX5 | 10224163, 2377602, 9837935
Glutathione Peroxidase | 12(S)-HPETE ⇌ hepoxilin A3 | mitochondria | 1.11.1.9 | GPX4 or GPX1 | 10224163, 2377602, 3942774, 9837935
Glutathione Transferase | GSH + hepoxilin A3 ⇌ hepoxilin A3-c | mitochondria | 2.5.1.18 | MGST1 or GSTZ1 or GSTK1 | 9755286
Glutathione Peroxidase | 12(S)-HPETE ⇌ hepoxilin A3 | nucleus | 1.11.1.9 | GPX4 | 10224163, 2377602, 3942774, 9837935
Arachidonate 12-Lipoxygenase | 2 5(S)-HETE + O2 → 2 leukotriene B4 | nucleus | 1.13.11.31 | - | 1326548, 7929234
Arachidonate 12-Lipoxygenase | 2 5(S)-HETE + O2 → 2 leukotriene B4 | peroxisome | 1.13.11.31 | - | 1326548, 7929234
15-oxoprostaglandin 13-reductase (15-oxo-PGE2) | H+ + NADPH + 15-oxoprostaglandin E2 → NADP+ + 13,14-dihydro-15-oxo-prostaglandin E2 | Golgi apparatus | 1.3.1.48 | PTGR3 | -
15-oxoprostaglandin 13-reductase (15-oxo-PGE2) | H+ + NADPH + 15-oxoprostaglandin E2 → NADP+ + 13,14-dihydro-15-oxo-prostaglandin E2 | nucleus | 1.3.1.48 | PTGR3 | -

Genes: CYP3A43, CYP2D6, CYP3A5, CYP2C18, CYP2E1, CYP2J2, CYP1B1, CYP2C9, CYP2C8, CYP1A1, CYP1A2, CYP4B1, CYP2U1, CYP3A4, CYP3A7, CYP2C19, CYP2S1, CYP4F11, CYP4Z1, CYP4F12, CYP4F8, CYP2B6, CYP2F1, CYP2A13, CYP2A7, CYP2A6, CYP4A11, EPHX2, EPHX1, CYP4X1, ALOX5, GPX7, PRDX6, GPX8, GPX4, GPX2, GPX6, GPX3, GPX5, GPX1, ALOX12, CYP4F22, CYP4F2, CYP4F3, DHRS4, CBR1, CBR3, ALOX15, ALOX15B, PTGS2, PTGS1, MGST1, GSTO2, GSTP1, MGST2, GSTZ1, GSTT2B, GSTM1, GSTM5, GSTM3, MGST3, PTGES, GSTO1, HPGDS, GSTM4, GSTA4, GSTA3, GSTA5, GSTK1, GSTM2, GSTA1, GSTA2, ACAA1, HSD17B10, HADHA, ACOX3, ACOT7, ACOT8, ACOT2, ECHS1, SLC27A1, HSD17B4, BAAT, HADHB, HADH, SLC27A2, SLC27A3, AASDH, ACOX1, ACSF2, SLC27A4, ACAA2, ACSF3, ACOT4, ACOT1, AMACR, PTGR1, HSD17B12, TECRL, FAAH, PPT1, ACOT6, PPT2, EGFL8, PTGR3